Nicotinate and nicotinamide metabolism in Bilophila wadsworthia ATCC 49260
Subsystem of . (ModelSEED/MicrobiomeNotebooks), a genome-scale metabolic model of Bilophila wadsworthia ATCC 49260. It holds 12 reactions and 12 genes.
The model file names no subsystems; reactions are grouped by the subsystem or pathway that their identifiers have in BiGG, VMH, KEGG or MetaCyc, so a group may be only a fragment of its pathway.

- H2O + Nicotinamide ribonucleotide → Phosphate + N-Ribosylnicotinamide in the cytosol. Nicotinamide ribonucleotide phosphohydrolase (EC 3.1.3.5), encoded by MLHPCA_01895 or MLHPCA_06735 or MLHPCA_01770.
- H2O + Nicotinamide ribonucleotide ⇌ NH3 + Nicotinate ribonucleotide in the cytosol. Nicotinamide-D-ribonucleotide amidohydrolase (EC 3.5.1.42), encoded by MLHPCA_08190.
- H2O + Nicotinate ribonucleotide → Phosphate + Nicotinate D-ribonucleoside in the cytosol. Nicotinate D-ribonucleotide phosphohydrolase (EC 3.1.3.5), encoded by MLHPCA_01895 or MLHPCA_06735 or MLHPCA_01770 or MLHPCA_05965 or MLHPCA_05970.
- ATP + Nicotinate ribonucleotide ⇌ PPi + Deamido-NAD in the cytosol. ATP:nicotinamide-nucleotide adenylyltransferase (EC 2.7.7.1, 2.7.7.18), encoded by MLHPCA_07535.
- H2O + ATP + L-Glutamine + Deamido-NAD → NAD + PPi + AMP + L-Glutamate + 2 H+ in the cytosol. Deamido-NAD+:L-glutamine amido-ligase (AMP-forming) (EC 6.3.5.1), encoded by MLHPCA_12045.
- ATP + NH3 + Deamido-NAD → NAD + PPi + AMP + 2 H+ in the cytosol. deamido-NAD+:ammonia ligase (AMP-forming) (EC 6.3.1.5, 6.3.5.1), encoded by MLHPCA_12045.
- ATP + Nicotinamide ribonucleotide → NAD + PPi in the cytosol. ATP:nicotinamide-nucleotide adenylyltransferase (EC 2.7.7.1, 2.7.7.18), encoded by MLHPCA_07535.
- ATP + NAD ⇌ NADP + ADP + H+ in the cytosol. ATP:NAD+ 2'-phosphotransferase (EC 2.7.1.23), encoded by MLHPCA_17365.
- O2 + L-Aspartate → H2O2 + H+ + Iminoaspartate in the cytosol. L-aspartate:oxygen oxidoreductase (EC 1.4.3.16), encoded by MLHPCA_07805.
- Glycerone-phosphate + Iminoaspartate → 2 H2O + Phosphate + Quinolinate in the cytosol. glycerone phosphate:iminosuccinate alkyltransferase (cyclizing) (EC 2.5.1.72), encoded by MLHPCA_07800.
- H+ + PRPP + Quinolinate → CO2 + PPi + Nicotinate ribonucleotide in the cytosol. Nicotinate-nucleotide:pyrophosphate phosphoribosyltransferase (carboxylating) (EC 2.4.2.19), encoded by MLHPCA_07795.
- PRPP + Niacin → PPi + Nicotinate ribonucleotide in the cytosol. Nicotinate D-ribonucleotide:diphosphate phosphoribosyltransferase (EC 2.4.2.11), no gene assigned.